Organism: Bos taurus
Category: Metabolic

Description:
A triglyceride (TG, triacylglycerol, TAG, or triacylglyceride) is an ester derived from glycerol and three fatty acids. Triglycerides are the main constituents of body fat in humans and other animals, as well as vegetable fat. They are also present in the blood to enable the bidirectional transference of adipose fat and blood glucose from the liver, and are a major component of human skin oils (Wikipedia). De novo biosynthesis of triglycerides is also known as the phosphatidic acid pathway, and it is mainly associated with the liver and adipose tissue. All membrane-localized enzymes are coloured dark green in the image. First, dihydroxyacetone phosphate (or glycerone phosphate) from glycolysis is used by the cytosolic enzyme glycerol-3-phosphate dehydrogenase [NAD(+)] to synthesize sn-glycerol 3-phosphate. Second, the mitochondrial outer membrane enzyme glycerol-3-phosphate acyltransferase esterifies an acyl-group to the sn-1 position of sn-glycerol 3-phosphate to form 1-acyl-sn-glycerol 3-phosphate (lysophosphatidic acid or LPA). The next three steps are localized to the endoplasmic reticulum membrane. The enzyme 1-acyl-sn-glycerol-3-phosphate acyltransferase converts LPA into phosphatidic acid (1,2-diacyl-sn-glycerol 3-phosphate) by esterifying an acyl-group to the sn-2 position of the glycerol backbone. Next, magnesium-dependent phosphatidate phosphatase catalyzes the conversion of phosphatidic acid into diacylglycerol. Last, the enzyme diacylglycerol O-acyltransferase synthesizes triacylglycerol from diacylglycerol and a fatty acyl-CoA.

Reactions:
1. NADH + Dihydroxyacetone phosphate + Hydrogen Ion => NAD + Glycerol 3-phosphate; catalysed by Glycerol-3-phosphate dehydrogenase [NAD(+)], cytoplasmic (GPD1)
2. Eicosanoyl-CoA + Glycerol 3-phosphate => Coenzyme A + LPA(20:0/0:0); catalysed by Dihydroxyacetone phosphate acyltransferase (GNPAT)
3. Transport: LPA(20:0/0:0) [Mitochondrial Outer Membrane] => LPA(20:0/0:0) [Endoplasmic Reticulum Membrane]
4. Eicosanoyl-CoA + LPA(20:0/0:0) => Coenzyme A + PA(20:0/20:0); catalysed by 1-acyl-sn-glycerol-3-phosphate acyltransferase alpha (AGPAT1)
5. Water + PA(20:0/20:0) => DG(20:0/20:0/0:0) + Phosphate; catalysed by Lipin 1 (LPIN1)
6. Isododecanoyl-CoA + DG(20:0/20:0/0:0) => Coenzyme A + TG(20:0/20:0/i-12:0); catalysed by Diacylglycerol O-acyltransferase 1 (DGAT1)

Linked pathways:
Glycolysis via Dihydroxyacetone phosphate

Proteins:
Glycerol-3-phosphate dehydrogenase [NAD(+)], cytoplasmic (GPD1, Q5EA88); Dihydroxyacetone phosphate acyltransferase (GNPAT, A4IF87); Lipin 1 (LPIN1, E1BPE8); Diacylglycerol O-acyltransferase 1 (DGAT1, Q8MK44); 1-acyl-sn-glycerol-3-phosphate acyltransferase alpha (AGPAT1, Q95JH2)

Metabolites:
Coenzyme A; DG(20:0/20:0/0:0); Dihydroxyacetone phosphate; Eicosanoyl-CoA; Glycerol 3-phosphate; Hydrogen Ion; Isododecanoyl-CoA; LPA(20:0/0:0); NAD; NADH; PA(20:0/20:0); Phosphate; TG(20:0/20:0/i-12:0); Water

Pathway: De Novo Triacylglycerol Biosynthesis TG(20:0/20:0/i-12:0) (SMP0109219, PW110262)